One subsystem of 1307428.4 (emmamglass/Bacterial_Pathogens_GENRE_Database), a genome-scale metabolic model of Fusobacterium nucleatum subsp. nucleatum ChDC F316: 15 reactions and 16 genes.
The model file names no subsystems; reactions are grouped by the subsystem or pathway that their identifiers have in BiGG, VMH, KEGG or MetaCyc, so a group may be only a fragment of its pathway.
Gene identifiers with a prefix, such as ipo:Ilyop_1568, appear to be sequence matches in KEGG and can belong to other species.

- Pretyrosine + H+ => H2O + CO2 + L-Phenylalanine in the cytosol. L-Arogenate hydro-lyase (decarboxylating) (EC 4.2.1.51, 4.2.1.91), encoded by ipo:Ilyop_1568 or bagr:BA6348_04230.
- Indoleglycerol phosphate <=> indol + Glyceraldehyde3-phosphate in the cytosol. (1S,2R)-1-C-(Indol-3-Yl)Glycerol 3-Phosphate D-Glyceraldehyde-3-Phosphate-Lyase (EC 4.1.2.8, 4.2.1.20), encoded by fne:FSDG_01183.
- L-Serine + indol => L-Tryptophan + H2O in the cytosol. L-Serine hydro-lyase (adding indoleglycerol-phosphate) (EC 4.2.1.122, 4.2.1.20), encoded by fne:FSDG_01183.
- 5-Dehydroquinate <=> 3-Dehydroshikimate + H2O in the cytosol. 3-DEHYDROQUINATE-DEHYDRATASE-RXN (EC 4.2.1.10), encoded by fnu:FN0046.
- Shikimate + NADP <=> NADPH + H+ + 3-Dehydroshikimate in the cytosol. Shikimate 5-Dehydrogenase (EC 1.1.1.25, 1.1.1.282), encoded by fnu:FN0045 or ptp:RCA23_c30470 or fnu:FN0044.
- Oxaloacetate + Pretyrosine <=> L-Aspartate + Prephenate in the cytosol. L-arogenate:2-oxoglutarate aminotransferase (EC 2.6.1.57, 2.6.1.78), encoded by fne:FSDG_00057.
- Prephenate + H+ => H2O + CO2 + Phenylpyruvate in the cytosol. Prephenate Dehydratase (EC 4.2.1.51, 4.2.1.91), encoded by ipo:Ilyop_1568 or bagr:BA6348_04230.
- ATP + Shikimate <=> ADP + H+ + 3-phosphoshikimate in the cytosol. ATP:shikimate 3-phosphotransferase (EC 2.7.1.71), encoded by fnu:FN0822.
- 3-phosphoshikimate + Phosphoenolpyruvate => 5-O--1-Carboxyvinyl-3-phosphoshikimate + Phosphate in the cytosol. 3-Phosphoshikimate 1-Carboxyvinyltransferase (EC 2.5.1.19), encoded by fnu:FN0933.
- 5-O--1-Carboxyvinyl-3-phosphoshikimate => Phosphate + Chorismate in the cytosol. Chorismate Synthase (EC 4.2.3.5), encoded by fnu:FN0934.
- Chorismate + L-Glutamine => Anthranilate + Pyruvate + L-Glutamate + H+ in the cytosol. ANS (EC 4.1.3.27), encoded by sen:SACE_5354 or bba:Bd0234.
- Anthranilate + PRPP => N-5-phosphoribosyl-anthranilate + PPi + H+ in the cytosol. ANPRT (EC 2.4.2.18), encoded by daa:AKL17_1428.
- NH3 + Chorismate => H2O + Pyruvate + H+ + Anthranilate in the cytosol. Chorismate Pyruvate-Lyase (Amino-Accepting; Anthranilate-Forming) (EC 4.1.3.27), encoded by sen:SACE_5354 or bba:Bd0234.
- Chorismate => Prephenate in the cytosol. Chorismate Mutase (EC 5.4.99.5), encoded by fnu:FN1487.
- H2O + Phosphoenolpyruvate + D-Erythrose4-phosphate => DAHP + Phosphate in the cytosol. Dahpsyn-Rxn.N (EC 2.5.1.54, 4.1.2.15), encoded by fnu:FN1562.

Subsystem: Phenylalanine, tyrosine and tryptophan biosynthesis